One subsystem of new_model_v3 (LewisLabUCSD/celegans_reconciliation), a genome-scale metabolic model of an organism or community that the file does not name: 5 reactions and 1 gene.

1. RXN_7587_c
   H+ + H2O + 4-Imidazolone-5-propanoate → formyl-isoglutamine  (cytosol)
   Note: Spontaneous reaction

2. RXN_7592_c
   H2O + formyl-isoglutamine → Formate + L-isoglutamine  (cytosol)
   Note: Spontaneous reaction

3. RXN_7593_c
   2 H+ + H2O + O2 + 4-Imidazolone-5-propanoate → Formate + ammonia + 4-oxoglutaramate  (cytosol)
   Note: Spontaneous reaction

4. RXN_7594_c
   H2O + 4-oxoglutaramate ⇌ H+ + 2-Oxoglutarate + ammonia  (cytosol)
   Note: Spontaneous reaction

5. Histidine ammonia-lyase, EC 4.3.1.3
   L-Histidine → H+ + Urocanate + ammonia  (cytosol)
   Genes: F47B10.2
   Note: proteins: F47B10.2

Subsystem: histidine metabolism